One subsystem of SRR9275485.asm1 (Gibbons-Lab/2021_microbiome_course_data), a genome-scale metabolic model of an organism or community that the file does not name: 118 reactions and 102 genes.
The model file names no subsystems; reactions are grouped by the subsystem or pathway that their identifiers have in BiGG, VMH, KEGG or MetaCyc, so a group may be only a fragment of its pathway.

1. 4-amino-4-deoxychorismate synthase, EC 2.6.1.85
   Chorismate + L-Glutamine => 4-amino-4-deoxychorismate + L-Glutamate  (cytosol)
   Genes: k141_103_8 or k141_9_32 or (k141_103_8 and k141_9_32) or (k141_9_32 and k141_9_33)

2. 4-aminobenzoate synthase, EC 4.1.3.38
   4-amino-4-deoxychorismate => 4-Aminobenzoate + H+ + Pyruvate  (cytosol)
   Genes: k141_103_8 or k141_9_32

3. Dihydropteroate synthase, EC 2.5.1.15
   4-Aminobenzoate + 6-hydroxymethyl-dihydropterin pyrophosphate => Dihydropteroate + Diphosphate  (cytosol)
   Genes: k141_114_55

4. Dihydrofolate synthase, EC 6.3.2.12, 6.3.2.17
   ATP + Dihydropteroate + L-Glutamate => ADP + 7,8-Dihydrofolate + H+ + Phosphate  (cytosol)
   Genes: k141_103_130

5. Dihydrofolate reductase, EC 1.5.1.3
   7,8-Dihydrofolate + H+ + NADPH <=> NADP+ + 5,6,7,8-Tetrahydrofolate  (cytosol)
   Genes: k141_28_57 or k141_72_98 or k141_72_99

6. 1-deoxy-D-xylulose 5-phosphate synthase, EC 2.2.1.7
   Glyceraldehyde 3-phosphate + H+ + Pyruvate => CO2 + 1-deoxy-D-xylulose 5-phosphate  (cytosol)
   Genes: k141_147_19 or k141_164_77

7. 1-deoxy-D-xylulose reductoisomerase, EC 1.1.1.267
   1-deoxy-D-xylulose 5-phosphate + H+ + NADPH => 2-C-methyl-D-erythritol 4-phosphate + NADP+  (cytosol)
   Genes: k141_109_35

8. 2-C-methyl-D-erythritol 4-phosphate cytidylyltransferase, EC 2.7.7.60
   2-C-methyl-D-erythritol 4-phosphate + CTP + H+ => 4-(cytidine 5'-diphospho)-2-C-methyl-D-erythritol + Diphosphate  (cytosol)
   Genes: k141_109_22 or k141_114_15

9. 4-(cytidine 5'-diphospho)-2-C-methyl-D-erythritol kinase, EC 2.7.1.148
   4-(cytidine 5'-diphospho)-2-C-methyl-D-erythritol + ATP => 2-phospho-4-(cytidine 5'-diphospho)-2-C-methyl-D-erythritol + ADP + H+  (cytosol)
   Genes: k141_99_50

10. 2-C-methyl-D-erythritol 2,4-cyclodiphosphate synthase, EC 4.6.1.12
   2-phospho-4-(cytidine 5'-diphospho)-2-C-methyl-D-erythritol => 2-C-methyl-D-erythritol 2,4-cyclodiphosphate + CMP  (cytosol)
   Genes: k141_109_22

11. 2C-methyl-D-erythritol 2,4 cyclodiphosphate dehydratase
   2-C-methyl-D-erythritol 2,4-cyclodiphosphate + NADH => 1-hydroxy-2-methyl-2-(E)-butenyl 4-diphosphate + H2O + NAD+  (cytosol)
   Genes: k141_49_53

12. 1-hydroxy-2-methyl-2-(E)-butenyl 4-diphosphate reductase (dmpp), EC 1.17.1.2
   1-hydroxy-2-methyl-2-(E)-butenyl 4-diphosphate + H+ + NADH => Dimethylallyl diphosphate + H2O + NAD+  (cytosol)
   Genes: k141_16_8 or k141_72_85

13. Dimethylallyltranstransferase, EC 2.5.1.1
   Dimethylallyl diphosphate + Isopentenyl diphosphate => Geranyl diphosphate + Diphosphate  (cytosol)
   Genes: k141_50_30 or k141_72_88

14. Geranyltranstransferase, EC 2.5.1.10
   Geranyl diphosphate + Isopentenyl diphosphate => Farnesyl diphosphate + Diphosphate  (cytosol)
   Genes: k141_135_81 or k141_50_30 or k141_72_88

15. Octaprenyl pyrophosphate synthase, EC 2.5.1.90
   Farnesyl diphosphate + 5 Isopentenyl diphosphate => All-trans-Octaprenyl diphosphate + 5 Diphosphate  (cytosol)
   Genes: k141_50_30

16. 1,4-dihydroxy-2-naphthoate octaprenyltransferase, EC 2.5.1.74
   1,4-Dihydroxy-2-naphthoate + H+ + All-trans-Octaprenyl diphosphate => 2-Demethylmenaquinol 8 + CO2 + Diphosphate  (cytosol)

17. S-adenosylmethione:2-demthylmenaquinole methyltransferase (menaquinone 8), EC 2.1.1.163
   2-Demethylmenaquinol 8 + S-Adenosyl-L-methionine => S-Adenosyl-L-homocysteine + H+ + Menaquinol 8  (cytosol)
   Genes: k141_150_80

18. Undecaprenyl diphosphate synthase, EC 2.5.1.31
   Farnesyl diphosphate + 8 Isopentenyl diphosphate + H+ => 8 Diphosphate + Undecaprenyl diphosphate  (cytosol)
   Genes: k141_135_81 or (k141_135_81 and k141_50_30)

19. 1-hydroxy-2-methyl-2-(E)-butenyl 4-diphosphate reductase (ipdp), EC 1.17.1.2
   1-hydroxy-2-methyl-2-(E)-butenyl 4-diphosphate + H+ + NADH => H2O + Isopentenyl diphosphate + NAD+  (cytosol)
   Genes: k141_16_8

20. Pyridoxine 5'-phosphate synthase
   1-deoxy-D-xylulose 5-phosphate + NAD+ + O-Phospho-4-hydroxy-L-threonine => CO2 + 2 H2O + H+ + NADH + Pyridoxine 5'-phosphate + Phosphate  (cytosol)
   Genes: k141_114_20 or k141_169_16 or (k141_114_20 and k141_169_16)

21. Pyridoxine 5'-phosphate oxidase, EC 1.4.3.5
   O2 + Pyridoxine 5'-phosphate => Hydrogen peroxide + Pyridoxal 5'-phosphate  (cytosol)
   Genes: k141_109_64

22. D-alanine transaminase
   D-Alanine + Pyridoxal 5'-phosphate => Pyridoxamine 5'-phosphate + Pyruvate  (cytosol)
   Genes: k141_13_113 or k141_77_83

23. Hypothetical enyme, EC 3.1.3.74
   H2O + Pyridoxamine 5'-phosphate => Phosphate + Pyridoxamine  (cytosol)

24. Pyridoxamine kinase, EC 2.7.1.35
   ATP + Pyridoxamine => ADP + H+ + Pyridoxamine 5'-phosphate  (cytosol)
   Genes: k141_135_86

25. Pyridoxamine 5'-phosphate oxidase, EC 1.4.3.5
   H2O + O2 + Pyridoxamine 5'-phosphate => Hydrogen peroxide + Ammonium + Pyridoxal 5'-phosphate  (cytosol)
   Genes: k141_109_64

26. Alanine transaminase
   L-Alanine + Pyridoxal 5'-phosphate => Pyridoxamine 5'-phosphate + Pyruvate  (cytosol)
   Genes: k141_13_113 or k141_77_83

27. Pyridoxal 5-phosphate phosphatase, EC 3.1.3.74
   H2O + Pyridoxal 5'-phosphate => Phosphate + Pyridoxal  (cytosol)
   Genes: k141_13_20

28. Pyridoxine 5-phosphate phosphatase, EC 3.1.3.74
   H2O + Pyridoxine 5'-phosphate => Phosphate + Pyridoxine  (cytosol)
   Genes: k141_13_20

29. Pyridoxine kinase, EC 2.7.1.35
   ATP + Pyridoxine => ADP + H+ + Pyridoxine 5'-phosphate  (cytosol)
   Genes: k141_135_86

30. Pyridoxine 5'-phosphate oxidase (anaerboic
   NAD+ + Pyridoxine 5'-phosphate => H+ + NADH + Pyridoxal 5'-phosphate  (cytosol)

31. Thiazole phosphate synthesis
   ATP + L-Cysteine + 1-deoxy-D-xylulose 5-phosphate + L-Tyrosine => 4-Hydroxy-benzyl alcohol + 4-Methyl-5-(2-phosphoethyl)-thiazole + L-Alanine + AMP + CO2 + H2O + H+ + Diphosphate  (cytosol)
   Genes: k141_105_21 or k141_105_26 or k141_28_82 or k141_46_40 or (k141_105_21 and k141_46_40) or (k141_105_21 and k141_105_22 and k141_105_26) or (k141_105_21 and k141_105_22 and k141_105_26 and k141_105_28) or (k141_105_21 and k141_105_22 and k141_105_26 and k141_46_40)

32. Thiamine-phosphate diphosphorylase, EC 2.5.1.3
   2-Methyl-4-amino-5-hydroxymethylpyrimidine diphosphate + 4-Methyl-5-(2-phosphoethyl)-thiazole + H+ => Diphosphate + Thiamin monophosphate  (cytosol)
   Genes: k141_100_152 or k141_105_27

33. Thiamine-phosphate kinase, EC 2.7.4.16
   ATP + Thiamin monophosphate => ADP + Thiamine diphosphate  (cytosol)
   Genes: k141_95_12

34. 2-oxoglutarate decarboxylase, EC 4.1.1.71
   2-Oxoglutarate + H+ + Thiamine diphosphate => CO2 + Succinate semialdehyde-thiamin diphosphate anion  (cytosol)
   Genes: k141_89_160

35. 2-succinyl-6-hydroxy-2,4-cyclohexadiene 1-carboxylate synthase
   Isochorismate + Succinate semialdehyde-thiamin diphosphate anion => 2-Succinyl-6-hydroxy-2,4-cyclohexadiene-1-carboxylate + Pyruvate + Thiamine diphosphate  (cytosol)
   Genes: k141_89_160

36. O-succinylbenzoate-CoA synthase, EC 4.2.1.113
   2-Succinyl-6-hydroxy-2,4-cyclohexadiene-1-carboxylate => H2O + O-Succinylbenzoate  (cytosol)

37. O-succinylbenzoate-CoA ligase, EC 6.2.1.26
   ATP + CoA + O-Succinylbenzoate => AMP + Diphosphate + O-Succinylbenzoyl-CoA  (cytosol)
   Genes: k141_170_104

38. 1,4-dihydroxy-2-napthoyl-CoA synthase
   H+ + O-Succinylbenzoyl-CoA => 1,4-dihydroxy-2-napthoyl-CoA + H2O  (cytosol)
   Genes: k141_89_159

39. 1,4-dihydroxy-2-napthoyl-CoA thioesterase
   1,4-dihydroxy-2-napthoyl-CoA + H2O => CoA + 1,4-Dihydroxy-2-naphthoate + H+  (cytosol)

40. Naphthoate synthase, EC 4.1.3.36
   O-Succinylbenzoyl-CoA => CoA + 1,4-Dihydroxy-2-naphthoate  (cytosol)
   Genes: k141_89_159

41. Thiamin pyrophosphatase, EC 3.6.1.-, 3.6.1.15
   H2O + Thiamine diphosphate => H+ + Phosphate + Thiamin monophosphate  (cytosol)
   Genes: k141_135_332

42. 8-amino-7-oxononanoate synthase, EC 2.3.1.47
   L-Alanine + H+ + Pimeloyl-CoA <=> 8-Amino-7-oxononanoate + CO2 + CoA  (cytosol)
   Genes: k141_135_169 or k141_168_13 or k141_85_51

43. Adenosylmethionine-8-amino-7-oxononanoate transaminase, EC 2.6.1.62
   8-Amino-7-oxononanoate + S-Adenosyl-L-methionine <=> S-Adenosyl-4-methylthio-2-oxobutanoate + 7,8-Diaminononanoate  (cytosol)
   Genes: k141_85_50

44. Dethiobiotin synthase, EC 6.3.3.3
   ATP + CO2 + 7,8-Diaminononanoate => ADP + Dethiobiotin + 3 H+ + Phosphate  (cytosol)
   Genes: k141_85_54

45. Biotin synthase (ala-L producing)
   L-Cysteine + Dethiobiotin <=> L-Alanine + Biotin + 2 H+  (cytosol)
   Genes: k141_85_49

46. Biotin synthase, EC 2.8.1.6
   Dethiobiotin + 2 Sulfur <=> Biotin + Hydrogen sulfide  (cytosol)
   Genes: k141_28_83 or k141_85_49

47. Biotin synthase, EC 2.8.1.6
   S-Adenosyl-L-methionine + Dethiobiotin + Sulfur => Biotin + 5'-Deoxyadenosine + H+ + L-Methionine  (cytosol)
   Genes: k141_85_49

48. 5'-deoxyadenosine nuclosidase
   5'-Deoxyadenosine + H2O => 5'-deoxyribose + Adenine  (cytosol)
   Genes: k141_135_150

49. DTBTST
   2 S-Adenosyl-L-methionine + Dethiobiotin + Sulfur => Biotin + 2 5'-Deoxyadenosine + 2 L-Methionine  (cytosol)
   Genes: k141_85_49

50. Glutamyl-tRNA synthetase, EC 6.1.1.17, 6.1.1.24
   ATP + L-Glutamate + TRNA (Glu) => AMP + L-Glutamyl-tRNA(Glu) + Diphosphate  (cytosol)
   Genes: k141_100_106 or k141_23_53

51. Glutamyl-tRNA reductase, EC 1.2.1.70
   L-Glutamyl-tRNA(Glu) + H+ + NADPH => L-Glutamate 1-semialdehyde + NADP+ + TRNA (Glu)  (cytosol)

52. Glutamate-1-semialdehyde aminotransferase, EC 5.4.3.8
   L-Glutamate 1-semialdehyde <=> 5-Amino-4-oxopentanoate  (cytosol)

53. Porphobilinogen synthase, EC 4.2.1.24
   2 5-Amino-4-oxopentanoate => 2 H2O + H+ + Porphobilinogen  (cytosol)

54. Hydroxymethylbilane synthase, EC 2.5.1.61, 4.3.1.8
   H2O + 4 Porphobilinogen => Hydroxymethylbilane + 4 Ammonium  (cytosol)

55. Uroporphyrinogen-III synthase, EC 4.2.1.75
   Hydroxymethylbilane => H2O + Uroporphyrinogen III  (cytosol)
   Genes: k141_147_9

56. Uroporphyrinogen methyltransferase, EC 2.1.1.107
   2 S-Adenosyl-L-methionine + Uroporphyrinogen III => 2 S-Adenosyl-L-homocysteine + Dihydrosirohydrochlorin + H+  (cytosol)
   Genes: k141_147_9

57. O-Phospho-4-hydroxy-L-threonine:2-oxoglutarate aminotransferase, EC 2.6.1.52
   L-Glutamate + 2-Oxo-3-hydroxy-4-phosphobutanoate <=> 2-Oxoglutarate + O-Phospho-4-hydroxy-L-threonine  (cytosol)
   Genes: k141_13_13

58. 2-succinyl-5-enolpyruvyl-6-hydroxy-3-cyclohexene-1-carboxylate synthase, EC 2.2.1.9
   2-Oxoglutarate + H+ + Isochorismate => 2-succinyl-5-enolpyruvyl-6-hydroxy-3-cyclohexene-1-carboxylate + CO2  (cytosol)
   Genes: k141_89_160

59. 2-succinyl-6-hydroxy-2,4-cyclohexadiene 1-carboxylate synthase, EC 4.2.99.20
   2-succinyl-5-enolpyruvyl-6-hydroxy-3-cyclohexene-1-carboxylate => 2-Succinyl-6-hydroxy-2,4-cyclohexadiene-1-carboxylate + Pyruvate  (cytosol)
   Genes: k141_89_160

60. 4-Hydroxy-L-threonine synthase, EC 4.2.3.1
   H2O + O-Phospho-4-hydroxy-L-threonine => 4-Hydroxy-L-threonine + Phosphate  (cytosol)
   Genes: k141_43_40

61. 4-Hydroxy-L-threonine kinase, EC 2.7.1
   4-Hydroxy-L-threonine + ATP => ADP + H+ + O-Phospho-4-hydroxy-L-threonine  (cytosol)

62. Adenosyl cobinamide kinase, EC 2.7.1.156
   Adenosyl cobinamide + ATP => Adenosyl cobinamide phosphate + ADP + H+  (cytosol)
   Genes: k141_168_28

63. 4-amino-2-methyl-5-phosphomethylpyrimidine synthetase
   5-amino-1-(5-phospho-D-ribosyl)imidazole + H2O + NAD+ => 4-Amino-2-methyl-5-phosphomethylpyrimidine + 2 Formate + 3 H+ + NADH  (cytosol)
   Genes: k141_105_25

64. Phosphomethylpyrimidine kinase, EC 2.7.4.7
   4-Amino-2-methyl-5-phosphomethylpyrimidine + ATP => 2-Methyl-4-amino-5-hydroxymethylpyrimidine diphosphate + ADP  (cytosol)
   Genes: k141_100_152 or k141_135_86

65. Aspartate 1-decarboxylase, EC 4.1.1.11, 4.1.1.15
   L-Aspartate + H+ => Beta-Alanine + CO2  (cytosol)
   Genes: k141_100_51 or k141_107_56

66. Pantothenate synthase, EC 6.3.2.1
   Beta-Alanine + ATP + (R)-Pantoate => AMP + H+ + (R)-Pantothenate + Diphosphate  (cytosol)
   Genes: k141_107_57

67. L-aspartate oxidase
   L-Aspartate + Ubiquinone-8 => H+ + Iminoaspartate + Ubiquinol-8  (cytosol)
   Genes: k141_135_299

68. Quinolinate synthase, EC 2.5.1.72
   Dihydroxyacetone phosphate + Iminoaspartate => 2 H2O + Phosphate + Quinolinate  (cytosol)
   Genes: k141_135_330

69. Nicotinate-nucleotide diphosphorylase (carboxylating), EC 2.4.2.19
   2 H+ + 5-Phospho-alpha-D-ribose 1-diphosphate + Quinolinate => CO2 + Nicotinate D-ribonucleotide + Diphosphate  (cytosol)
   Genes: k141_89_35

70. L-aspartate oxidase
   L-Aspartate + Menaquinone 8 => H+ + Iminoaspartate + Menaquinol 8  (cytosol)
   Genes: k141_135_299

71. L-aspartate oxidase, EC 1.5.99
   L-Aspartate + Fumarate => H+ + Iminoaspartate + Succinate  (cytosol)
   Genes: k141_135_299

72. L-aspartate oxidase, EC 1.4.3.16
   L-Aspartate + O2 => Hydrogen peroxide + H+ + Iminoaspartate  (cytosol)
   Genes: k141_135_299

73. 6-carboxyhexanoate-CoA ligase, EC 6.2.1.14
   ATP + CoA + Pimelate => AMP + Pimeloyl-CoA + Diphosphate  (cytosol)

74. 3,4-Dihydroxy-2-butanone-4-phosphate synthase, EC 4.1.99.12
   D-Ribulose 5-phosphate => 3,4-dihydroxy-2-butanone 4-phosphate + Formate  (cytosol)
   Genes: k141_124_20 or k141_28_72

75. Riboflavin synthase, EC 2.5.1.78, 2.5.1.9
   4-(1-D-Ribitylamino)-5-aminouracil + 3,4-dihydroxy-2-butanone 4-phosphate => 6,7-Dimethyl-8-(1-D-ribityl)lumazine + 2 H2O + Phosphate  (cytosol)
   Genes: k141_170_106 or k141_170_2 or (k141_170_106 and k141_170_2)

76. Riboflavin synthase, EC 2.5.1.9
   2 6,7-Dimethyl-8-(1-D-ribityl)lumazine => 4-(1-D-Ribitylamino)-5-aminouracil + Riboflavin C17H20N4O6  (cytosol)
   Genes: k141_170_106 or k141_170_2 or (k141_170_106 and k141_170_2)

77. Riboflavin kinase, EC 2.7.1.26
   ATP + Riboflavin C17H20N4O6 => ADP + FMN C17H19N4O9P + H+  (cytosol)
   Genes: k141_50_118

78. FMN adenylyltransferase, EC 2.7.7.2
   ATP + FMN C17H19N4O9P + H+ => FAD + Diphosphate  (cytosol)
   Genes: k141_50_118

79. FMN reductase, EC 1.5.1.-, 1.5.1.36, 1.5.1.39, 1.5.1.41, 1.5.1.42
   FMN C17H19N4O9P + H+ + NADH => Reduced FMN + NAD+  (cytosol)

80. FMN reductase, EC 1.5.1.-, 1.5.1.38, 1.5.1.39
   FMN C17H19N4O9P + H+ + NADPH => Reduced FMN + NADP+  (cytosol)

81. 1-Deoxy-D-xylulose kinase, EC 2.7.1
   ATP + 1-deoxy-D-xylulose => ADP + 1-deoxy-D-xylulose 5-phosphate + H+  (cytosol)
   Genes: k141_100_119

82. Erythrose 4-phosphate dehydrogenase, EC 1.2.1.72
   D-Erythrose 4-phosphate + H2O + NAD+ <=> 4-Phospho-D-erythronate + 2 H+ + NADH  (cytosol)
   Genes: k141_136_50

83. Erythronate 4-phosphate (4per) dehydrogenase, EC 1.1.1.290
   4-Phospho-D-erythronate + NAD+ <=> H+ + NADH + 2-Oxo-3-hydroxy-4-phosphobutanoate  (cytosol)
   Genes: k141_128_5 or k141_135_243

84. GDP diphosphokinase, EC 2.7.6.5
   ATP + GDP => AMP + H+ + Guanosine 3',5'-bis(diphosphate)  (cytosol)
   Genes: k141_72_62 or k141_85_36

85. Guanosine-3',5'-bis(diphosphate) 3'-diphosphatase, EC 3.1.7.2
   H2O + Guanosine 3',5'-bis(diphosphate) => GDP + Diphosphate  (cytosol)
   Genes: k141_150_114 or k141_72_62

86. Glutathione oxidoreductase, EC 1.8.1.7
   Oxidized glutathione + H+ + NADPH <=> 2 Reduced glutathione + NADP+  (cytosol)
   Genes: k141_89_164

87. GTP cyclohydrolase I, EC 3.5.4.16
   GTP + H2O => 2-Amino-4-hydroxy-6-(erythro-1,2,3-trihydroxypropyl)dihydropteridine triphosphate + Formate + H+  (cytosol)
   Genes: k141_114_7

88. Dihydroneopterin triphosphate pyrophosphatase, EC 3.6.1.67
   2-Amino-4-hydroxy-6-(erythro-1,2,3-trihydroxypropyl)dihydropteridine triphosphate + H2O => Dihydroneopterin monophosphate + H+ + Diphosphate  (cytosol)
   Genes: k141_107_53 or k141_26_71 or k141_43_77 or k141_46_69

89. Dihydroneopterin monophosphate dephosphorylase, EC 3.6.1.-
   Dihydroneopterin monophosphate + H2O => Dihydroneopterin + Phosphate  (cytosol)
   Genes: k141_26_71 or k141_43_77

90. Dihydroneopterin aldolase reversible, EC 4.1.2.25
   Dihydroneopterin <=> 6-hydroxymethyl dihydropterin + Glycolaldehyde  (cytosol)
   Genes: k141_118_67 or k141_13_105

91. 6-hydroxymethyl-dihydropterin pyrophosphokinase, EC 2.7.6.3
   6-hydroxymethyl dihydropterin + ATP => 6-hydroxymethyl-dihydropterin pyrophosphate + AMP + H+  (cytosol)
   Genes: k141_114_55 or k141_135_357

92. GTP cyclohydrolase II (25drapp), EC 3.5.4.25
   GTP + 3 H2O => 2,5-Diamino-6-(ribosylamino)-4-(3H)-pyrimidinone 5'-phosphate + Formate + 2 H+ + Diphosphate  (cytosol)
   Genes: k141_124_20

93. Diaminohydroxyphosphoribosylaminopryrimidine deaminase (25drapp), EC 3.5.4.26
   2,5-Diamino-6-(ribosylamino)-4-(3H)-pyrimidinone 5'-phosphate + H2O + H+ => 5-Amino-6-(5'-phosphoribosylamino)uracil + Ammonium  (cytosol)
   Genes: k141_135_79

94. 5-amino-6-(5-phosphoribosylamino)uracil reductase, EC 1.1.1.193
   5-Amino-6-(5'-phosphoribosylamino)uracil + H+ + NADPH => 5-Amino-6-(5'-phosphoribitylamino)uracil + NADP+  (cytosol)
   Genes: k141_135_79

95. Pyrimidine phosphatase, EC 3.1.3.-, 3.1.3.104
   5-Amino-6-(5'-phosphoribitylamino)uracil + H2O => 4-(1-D-Ribitylamino)-5-aminouracil + Phosphate  (cytosol)
   Genes: k141_120_46 or k141_169_21 or (k141_170_106 and k141_170_2)

96. GTP diphosphokinase, EC 2.7.6.5
   ATP + GTP => AMP + Guanosine 3'-diphosphate 5'-triphosphate + H+  (cytosol)
   Genes: k141_72_62 or k141_85_36

97. Guanosine 3'-diphosphate 5'-triphosphate 3'-diphosphatase, EC 3.1.7.2
   Guanosine 3'-diphosphate 5'-triphosphate + H2O => GTP + Diphosphate  (cytosol)
   Genes: k141_150_114 or k141_72_62

98. Guanosine-5'-triphosphate,3'-diphosphate diphosphatase, EC 3.6.1.11, 3.6.1.40
   Guanosine 3'-diphosphate 5'-triphosphate + H2O => H+ + Phosphate + Guanosine 3',5'-bis(diphosphate)  (cytosol)
   Genes: k141_26_38

99. Hydroxyethylthiazole kinase, EC 2.7.1.50
   4-Methyl-5-(2-hydroxyethyl)-thiazole + ATP => 4-Methyl-5-(2-phosphoethyl)-thiazole + ADP + H+  (cytosol)
   Genes: k141_105_27 or k141_114_16 or k141_28_82

100. Hydroxymethylpyrimidine kinase (ATP), EC 2.7.1.49
   4-Amino-5-hydroxymethyl-2-methylpyrimidine + ATP => 4-Amino-2-methyl-5-phosphomethylpyrimidine + ADP + H+  (cytosol)
   Genes: k141_100_152

101. Isochorismate synthase, EC 5.4.4.2
   Chorismate <=> Isochorismate  (cytosol)
   Genes: k141_89_160 or k141_89_161

102. 3-methyl-2-oxobutanoate hydroxymethyltransferase, EC 2.1.2.11
   3-Methyl-2-oxobutanoate + H2O + 5,10-Methylenetetrahydrofolate => 2-Dehydropantoate + 5,6,7,8-Tetrahydrofolate  (cytosol)
   Genes: k141_85_20

103. 2-dehydropantoate 2-reductase, EC 1.1.1.169
   2-Dehydropantoate + H+ + NADPH => NADP+ + (R)-Pantoate  (cytosol)
   Genes: k141_150_97

104. NAD diphosphatase, EC 3.6.1.22, 3.6.1.9
   H2O + NAD+ => AMP + 2 H+ + NMN  (cytosol)
   Genes: k141_107_53 or k141_13_76

105. Nicotinamide-nucleotide adenylyltransferase, EC 2.7.7.1, 2.7.7.18
   ATP + H+ + NMN => NAD+ + Diphosphate  (cytosol)
   Genes: k141_109_26

106. Nicotinamide-nucleotide amidase, EC 3.5.1.42
   H2O + NMN => Ammonium + Nicotinate D-ribonucleotide  (cytosol)
   Genes: k141_13_50

107. NAD kinase, EC 2.7.1.23
   ATP + NAD+ => ADP + H+ + NADP+  (cytosol)
   Genes: k141_114_21

108. NAD synthase (nh3), EC 6.3.1.5, 6.3.5.1
   ATP + Deamino-NAD+ + Ammonium => AMP + H+ + NAD+ + Diphosphate  (cytosol)
   Genes: k141_89_25

109. Phosphopantothenate-cysteine ligase, EC 6.3.2.5
   D-4'-Phosphopantothenate + CTP + L-Cysteine => N-((R)-4-Phosphopantothenoyl)-L-cysteine + CMP + H+ + Diphosphate  (cytosol)
   Genes: k141_107_66

110. Phosphopantothenoylcysteine decarboxylase, EC 4.1.1.36
   N-((R)-4-Phosphopantothenoyl)-L-cysteine + H+ => CO2 + Pantetheine 4'-phosphate  (cytosol)
   Genes: k141_107_66

111. Pantetheine-phosphate adenylyltransferase, EC 2.7.7.3
   ATP + H+ + Pantetheine 4'-phosphate => Dephospho-CoA + Diphosphate  (cytosol)
   Genes: k141_50_53

112. Dephospho-CoA kinase, EC 2.7.1.24
   ATP + Dephospho-CoA => ADP + CoA + H+  (cytosol)
   Genes: k141_87_20

113. Ribosylnicotinamide kinase, EC 2.7.1.22
   ATP + N Ribosylnicotinamide => ADP + H+ + NMN  (cytosol)

114. Sirohydrochlorin ferrochelatase, EC 4.99.1.4
   Fe2+ + Sirohydrochlorin => 3 H+ + Siroheme  (cytosol)
   Genes: k141_147_9

115. L threonine phosphate decarboxylase, EC 4.1.1.81
   H+ + L-Threonine O-3-phosphate => D-1-Aminopropan-2-ol O-phosphate + CO2  (cytosol)
   Genes: k141_128_30 or k141_135_142

116. Tyrosine lyase, EC 4.1.99.19
   S-Adenosyl-L-methionine + NADPH + L-Tyrosine => P-Cresol + 5'-Deoxyadenosine + Dehydroglycine + H+ + L-Methionine + NADP+  (cytosol)
   Genes: k141_105_26

117. Iron-sulfur cluster damage (peroxide, spontaneous)
   2 [4Fe-4S] iron-sulfur cluster + Hydrogen peroxide + 2 H+ => 2 [3Fe-4S] damaged iron-sulfur cluster + 2 Iron (Fe3+) + 2 H2O  (cytosol)
   Genes: none (spontaneous)

118. Iron-sulfur cluster repair
   [3Fe-4S] damaged iron-sulfur cluster + Fe2+ => [4Fe-4S] iron-sulfur cluster  (cytosol)
   Genes: k141_26_27

Genes: k141_43_40, k141_135_150, k141_103_8, k141_9_32, k141_9_33, k141_168_28, k141_13_113, k141_77_83, k141_85_50, k141_150_80, k141_105_25, k141_135_169, k141_168_13, k141_85_51, k141_135_79, k141_100_51, k141_107_56, k141_135_299, k141_85_49, k141_28_83, k141_99_50, k141_124_20, k141_28_72, k141_85_54, k141_28_57, k141_72_98, k141_72_99, k141_103_130, k141_89_159, k141_118_67, k141_13_105, k141_114_55, k141_50_30, k141_72_88, k141_16_8, k141_72_85, k141_26_71, k141_43_77, k141_107_53, k141_46_69, k141_87_20, k141_150_97, k141_109_35, k141_147_19, k141_164_77, k141_100_119, k141_136_50, k141_26_27, k141_50_118, k141_72_62, k141_85_36, k141_150_114, k141_100_106, k141_23_53, k141_135_81, k141_89_164, k141_114_7, k141_26_38, k141_105_27, k141_114_16, k141_28_82, k141_100_152, k141_135_357, k141_89_160, k141_89_161, k141_49_53, k141_109_22, k141_114_15, k141_85_20, k141_13_76, k141_114_21, k141_89_25, k141_109_26, k141_13_50, k141_89_35, k141_13_13, k141_107_57, k141_109_64, k141_114_20, k141_169_16, k141_13_20, k141_128_5, k141_135_243, k141_120_46, k141_169_21, k141_170_106, k141_170_2, k141_135_86, k141_107_66, k141_50_53, k141_135_330, k141_147_9, k141_170_104, k141_135_332, k141_128_30, k141_135_142, k141_105_21, k141_105_26, k141_46_40, k141_105_22, k141_105_28, k141_95_12

Subsystem: Cofactor and Prosthetic Group Biosynthesis